# Cardiolipin Biosynthesis CL(18:0/22:5(7Z,10Z,13Z,16Z,19Z)/18:2(9Z,12Z)/18:0) (SMP0069805, PW070819)

Organism: Mus musculus
Category: Metabolite Pathway / Metabolic
Propagated by homology from SMP0028348

## Reactions
1. NADH + Dihydroxyacetone phosphate + Hydrogen Ion => NAD + Glycerol 3-phosphate; catalysed by Glycerol-3-phosphate dehydrogenase [NAD(+)], cytoplasmic (Gpd1)
2. Stearoyl-CoA + Glycerol 3-phosphate => Coenzyme A + LPA(18:0/0:0); catalysed by Glycerol-3-phosphate acyltransferase 1, mitochondrial (Gpam)
3. Clupanodonoyl-CoA + LPA(18:0/0:0) => Coenzyme A + PA(18:0/22:5(7Z,10Z,13Z,16Z,19Z)); catalysed by 1-acyl-sn-glycerol-3-phosphate acyltransferase epsilon (Agpat5)
4. Transport: PA(18:0/22:5(7Z,10Z,13Z,16Z,19Z)) [Mitochondrial Outer Membrane] => PA(18:0/22:5(7Z,10Z,13Z,16Z,19Z)) [Mitochondrial Inner Membrane]
5. PA(18:0/22:5(7Z,10Z,13Z,16Z,19Z)) + Cytidine triphosphate => CDP-DG(18:0/22:5(7Z,10Z,13Z,16Z,19Z)) + Pyrophosphate; catalysed by Phosphatidate cytidylyltransferase 2 (Cds2); EC 2.7.7.41
6. CDP-DG(18:0/22:5(7Z,10Z,13Z,16Z,19Z)) + Glycerol 3-phosphate => Cytidine monophosphate + PGP(18:0/22:5(7Z,10Z,13Z,16Z,19Z)); catalysed by CDP-diacylglycerol--glycerol-3-phosphate 3-phosphatidyltransferase, mitochondrial (Pgs1); EC 2.7.8.5
7. Water + PGP(18:0/22:5(7Z,10Z,13Z,16Z,19Z)) => PG(18:0/22:5(7Z,10Z,13Z,16Z,19Z)) + Phosphate; catalysed by Phosphatidylglycerophosphatase and protein-tyrosine phosphatase 1 (Ptpmt1)
8. PG(18:0/22:5(7Z,10Z,13Z,16Z,19Z)) + CDP-DG(18:2(9Z,12Z)/18:0) => Cytidine monophosphate + CL(18:0/22:5(7Z,10Z,13Z,16Z,19Z)/18:2(9Z,12Z)/18:0); catalysed by Cardiolipin synthase (CMP-forming) (Crls1)

## Linked pathways
Glycolysis via Dihydroxyacetone phosphate

## Proteins
Glycerol-3-phosphate acyltransferase 1, mitochondrial (Gpam, Q61586); Phosphatidylglycerophosphatase and protein-tyrosine phosphatase 1 (Ptpmt1, Q66GT5); CDP-diacylglycerol--glycerol-3-phosphate 3-phosphatidyltransferase, mitochondrial (Pgs1, Q8BHF7); Phosphatidate cytidylyltransferase 2 (Cds2, Q99L43); 1-acyl-sn-glycerol-3-phosphate acyltransferase epsilon (Agpat5, Q9D1E8); Cardiolipin synthase (CMP-forming) (Crls1, Q80ZM8); Glycerol-3-phosphate dehydrogenase [NAD(+)], cytoplasmic (Gpd1, P13707)

## Metabolites
CDP-DG(18:0/22:5(7Z,10Z,13Z,16Z,19Z)); CDP-DG(18:2(9Z,12Z)/18:0); CL(18:0/22:5(7Z,10Z,13Z,16Z,19Z)/18:2(9Z,12Z)/18:0); Clupanodonoyl-CoA; Coenzyme A; Cytidine monophosphate; Cytidine triphosphate; Dihydroxyacetone phosphate; Glycerol 3-phosphate; Hydrogen Ion; LPA(18:0/0:0); NAD; NADH; PA(18:0/22:5(7Z,10Z,13Z,16Z,19Z)); PG(18:0/22:5(7Z,10Z,13Z,16Z,19Z)); PGP(18:0/22:5(7Z,10Z,13Z,16Z,19Z)); Phosphate; Pyrophosphate; Stearoyl-CoA; Water

## Summary
Cardiolipin (CL) is an important component of the inner mitochondrial membrane where it constitutes about 20% of the total lipid composition. It is essential for the optimal function of numerous enzymes that are involved in mitochondrial energy metabolism (Wikipedia). Cardiolipin biosynthesis occurs mainly in the mitochondria, but there also exists an alternative synthesis route for CDP-diacylglycerol that takes place in the endoplasmic reticulum. This second route may supplement this pathway. All membrane-localized enzymes are coloured dark green in the image. First, dihydroxyacetone phosphate (or glycerone phosphate) from glycolysis is used by the cytosolic enzyme glycerol-3-phosphate dehydrogenase [NAD(+)] to synthesize sn-glycerol 3-phosphate. Second, the mitochondrial outer membrane enzyme glycerol-3-phosphate acyltransferase esterifies an acyl-group to the sn-1 position of sn-glycerol 3-phosphate to form 1-acyl-sn-glycerol 3-phosphate (lysophosphatidic acid or LPA). Third, the enzyme 1-acyl-sn-glycerol-3-phosphate acyltransferase converts LPA into phosphatidic acid (PA or 1,2-diacyl-sn-glycerol 3-phosphate) by esterifying an acyl-group to the sn-2 position of the glycerol backbone. PA is then transferred to the inner mitochondrial membrane to continue cardiolipin synthesis. Fourth, magnesium-dependent phosphatidate cytidylyltransferase catalyzes the conversion of PA into CDP-diacylglycerol. Fifth, CDP-diacylglycerol--glycerol-3-phosphate 3-phosphatidyltransferase synthesizes phosphatidylglycerophosphate (PGP). Sixth, phosphatidylglycerophosphatase and protein-tyrosine phosphatase dephosphorylates PGP to form phosphatidylglycerol (PG). Last, cardiolipin synthase catalyzes the synthesis of cardiolipin by transferring a phosphatidyl group from a second CDP-diacylglycerol to PG. It requires a divalent metal cation cofactor.

## References
PMID 22409430